One subsystem of Hyphomicrobium-nitrativorans (paromita98/RECONSTRUCTION-OF-GENOME-SCALE-METABOLIC-MODEL), a genome-scale metabolic model of Hyphomicrobium nitrativorans: 9 reactions and 7 genes.

1. L-lysine carboxy-lyase (cadaverine-forming), EC 4.1.1.18
   H+ + L-Lysine -> CO2 + Cadaverine  (cytosol)

2. 3-aminopropanal:NAD+ oxidoreductase, EC 1.2.1.3, 1.1.1.70
   2 H+ + NADH + beta-Alanine <-> H2O + NAD + 3-Aminopropanal  (cytosol)
   Genes: NC_022997_1_1481145_1479736 or NC_022997_1_2173845_2172439 or NC_022997_1_2432371_2430950 or NC_022997_1_2652127_2653641

3. putrescine:2-oxoglutarate aminotransferase, EC 2.6.1.82
   2-Oxoglutarate + Putrescine -> L-Glutamate + 4-Aminobutanal  (cytosol)
   Genes: NC_022997_1_171150_170026

4. 5-Aminopentanoate:2-oxoglutarate aminotransferase, EC 2.6.1.48
   2-Oxoglutarate + 5-Aminopentanoate <-> L-Glutamate + 5-Oxopentanoate  (cytosol)
   Genes: NC_022997_1_2172412_2171135

5. glutarate-semialdehyde:NAD+ oxidoreductase, EC 1.2.1.20
   H2O + NAD + 5-Oxopentanoate <-> 2 H+ + NADH + Glutarate  (cytosol)
   Genes: NC_022997_1_1481145_1479736 or NC_022997_1_2173845_2172439 or NC_022997_1_2432371_2430950 or NC_022997_1_2652127_2653641

6. 4-aminobutanal:NAD+ 1-oxidoreductase, EC 1.2.1.3, 1.1.1.70
   H2O + NAD + 4-Aminobutanal -> 2 H+ + NADH + GABA  (cytosol)
   Genes: NC_022997_1_1481145_1479736 or NC_022997_1_2173845_2172439 or NC_022997_1_2432371_2430950 or NC_022997_1_2652127_2653641

7. rxn05118, EC 2.6.1.82
   4-Aminobutanal <-> H2O + 1-Pyrroline  (cytosol)
   Genes: NC_022997_1_171150_170026

8. 1-pyrroline dehydrogenase, EC 1.2.1.19, 1.5.1.35
   2 H2O + NAD + 1-Pyrroline -> 2 H+ + NADH + GABA  (cytosol)
   Genes: NC_022997_1_1481145_1479727 or NC_022997_1_2652127_2653641

9. succinyl-CoA:3-hydroxy-3-methylglutarate CoA-transferase, EC 2.8.3.13
   Succinyl-CoA + Meglutol <-> Succinate + HMG-CoA  (cytosol)

Genes: NC_022997_1_1481145_1479736, NC_022997_1_2173845_2172439, NC_022997_1_2432371_2430950, NC_022997_1_2652127_2653641, NC_022997_1_171150_170026, NC_022997_1_2172412_2171135, NC_022997_1_1481145_1479727

Subsystem: L-lysine degradation X